One subsystem of KBase model GCF_000013665.1, a genome-scale metabolic model of Saccharophagus degradans 2-40: 17 reactions and 16 genes.
The model file names no subsystems; reactions are grouped by the subsystem or pathway that their identifiers have in BiGG, VMH, KEGG or MetaCyc, so a group may be only a fragment of its pathway.

reaction | equation | compartment | EC | gene rule | PMID
5,6,7,8-tetrahydrobiopterin:NAD+ oxidoreductase | NADH + H+ + Dihydrobiopterin <-> NAD + Tetrahydrobiopterin | cytosol | 1.5.1.34, 1.6.99.7 | SDE_RS20660 and SDE_RS14520 | -
Tetrahydrobiopterin:NADP+ oxidoreductase | NADP + Tetrahydrobiopterin <-> NADPH + H+ + 6-Lactoyl-5,6,7,8-tetrahydropterin | cytosol | 1.1.1.153 | SDE_RS12780 | -
6-Lactoyl-5,6,7,8-tetrahydropterin:NADP+ 2'-oxidoreductase | NADP + 6-Lactoyl-5,6,7,8-tetrahydropterin <-> NADPH + H+ + 6-Pyruvoyltetrahydropterin | cytosol | 1.1.1.153, 1.1.1.220 | SDE_RS12780 | -
5,6,7,8-tetrahydrobiopterin:NADP+ oxidoreductase | NADPH + H+ + Dihydrobiopterin <-> NADP + Tetrahydrobiopterin | cytosol | 1.5.1.34 | SDE_RS20660 and SDE_RS14520 | -
chorismate:L-glutamine aminotransferase | L-Glutamine + Chorismate <-> L-Glutamate + ADC | cytosol | 2.6.1.85 | SDE_RS03995 or SDE_RS03995 or pabB | -
7,8-dihydropteroate:L-glutamate ligase (ADP-forming) | ATP + L-Glutamate + Dihydropteroate -> ADP + Phosphate + H+ + Dihydrofolate | cytosol | 6.3.2.12, 6.3.2.17 | folC | -
Tetrahydrofolate:L-glutamate gamma-ligase (ADP-forming) | ATP + L-Glutamate + Tetrahydrofolate -> ADP + Phosphate + H+ + THF-L-glutamate | cytosol | 6.3.2.17 | folC | -
4-amino-4-deoxychorismate pyruvate-lyase | ADC -> Pyruvate + H+ + ABEE | cytosol | 4.1.3.38 | pabC | -
2-amino-4-hydroxy-6-hydroxymethyl-7,8-dihydropteridine-diphosphate:4-aminobenzoate 2-amino-4-hydroxydihydropteridine-6-methenyltransferase | ABEE + 2-Amino-4-hydroxy-6-hydroxymethyl-7-8-dihydropteridinediphosphate -> PPi + H+ + Dihydropteroate | cytosol | 2.5.1.15 | folP | -
2-amino-4-hydroxy-6-hydroxymethyl-7,8-dihydropteridine:4-aminobenzoate 2-amino-4-hydroxydihydropteridine-6-methenyltransferase | ABEE + 6-hydroxymethyl dihydropterin <-> H2O + Dihydropteroate | cytosol | 2.5.1.15 | folP | -
GTP 8,9-hydrolase | H2O + GTP -> Formamidopyrimidine nucleoside triphosphate | cytosol | 3.5.4.16 | folE | -
formamidopyrimidine nucleoside triphosphate amidohydrolase | H2O + Formamidopyrimidine nucleoside triphosphate <-> Formate + H+ + 2,5-Diaminopyrimidine nucleoside triphosphate | cytosol | 3.5.4.16 | folE | -
2,5-Diaminopyrimidine nucleoside triphosphate mutase | 2,5-Diaminopyrimidine nucleoside triphosphate <-> 2,5-Diamino-6-(5'-triphosphoryl-3',4'-trihydroxy-2'-oxopentyl)- amino-4-oxopyrimidine | cytosol | 3.5.4.16 | folE | -
2-Amino-4-hydroxy-6-(erythro-1,2,3-trihydroxypropyl) dihydropteridine triphosphate hydrolase | 2,5-Diamino-6-(5'-triphosphoryl-3',4'-trihydroxy-2'-oxopentyl)- amino-4-oxopyrimidine -> H2O + 7,8-Dihydroneopterin 3'-triphosphate | cytosol | 3.5.4.16 | folE | -
2-Amino-4-hydroxy-6-(erythro-1,2,3-trihydroxypropyl) dihydropteridine triphosphate phosphohydrolase (alkaline optimum) | 3 H2O + 7,8-Dihydroneopterin 3'-triphosphate -> 3 Phosphate + 3 H+ + Dihydroneopterin | cytosol | 3.1.3.1 | SDE_RS14875 and SDE_RS02030 and SDE_RS20430 and SDE_RS03120 and SDE_RS03500 | -
2-amino-4-hydroxy-6-(D-erythro-1,2,3-trihydroxypropyl)-7,8-dihydropteridine glycolaldehyde-lyase | Dihydroneopterin <-> Glycolaldehyde + 6-hydroxymethyl dihydropterin | cytosol | 4.1.2.25 | folB | -
ATP:2-amino-4-hydroxy-6-hydroxymethyl-7,8-dihydropteridine 6'-pyrophosphotransferase | ATP + 6-hydroxymethyl dihydropterin <-> AMP + H+ + 2-Amino-4-hydroxy-6-hydroxymethyl-7-8-dihydropteridinediphosphate | cytosol | 2.7.6.3 | folK and folK | -

Subsystem: Folate biosynthesis